One subsystem of KBase model GCF_000012765.1, a genome-scale metabolic model of Mycoplasma capricolum subsp. capricolum ATCC 27343: 34 reactions and 14 genes.
The model file names no subsystems; reactions are grouped by the subsystem or pathway that their identifiers have in BiGG, VMH, KEGG or MetaCyc, so a group may be only a fragment of its pathway.

- Phosphate + Inosine <=> HYXN + Ribose 1-phosphate in the cytosol. inosine:phosphate alpha-D-ribosyltransferase (EC 2.4.2.1, 2.4.2.15), encoded by MCAP_RS04255.
- PRPP + HYXN => PPi + H+ + IMP in the cytosol. IMP:diphosphate phospho-D-ribosyltransferase (EC 2.4.2.8), encoded by hpt and hpt.
- GTP + L-Aspartate + IMP => Phosphate + GDP + 2 H+ + Adenylosuccinate in the cytosol. IMP:L-aspartate ligase (GDP-forming) (EC 6.3.4.4), encoded by MCAP_RS03840.
- Adenylosuccinate <=> AMP + Fumarate in the cytosol. N6-(1,2-dicarboxyethyl)AMP AMP-lyase (fumarate-forming) (EC 4.3.2.2), encoded by purB.
- SAICAR <=> H+ + Fumarate + AICAR in the cytosol. 1-(5'-Phosphoribosyl)-5-amino-4-(N-succinocarboxamide)-imidazole AMP-lyase (EC 4.3.2.2), encoded by purB.
- NH3 + IMP => H2O + AMP + H+ in the cytosol. AMP aminohydrolase (EC 3.5.4.17, 3.5.4.6), no gene assigned.
- Phosphate + Deoxyinosine <=> HYXN + deoxyribose-1-phosphate in the cytosol. Deoxyinosine:orthophosphate ribosyltransferase (EC 2.4.2.1, 2.4.2.4), encoded by MCAP_RS04255.
- Phosphate + Deoxyadenosine <=> Adenine + deoxyribose-1-phosphate in the cytosol. Deoxyadenosine:orthophosphate ribosyltransferase (EC 2.4.2.1), encoded by MCAP_RS04255.
- PRPP + Adenine => PPi + AMP + H+ in the cytosol. AMP:diphosphate phospho-D-ribosyltransferase (EC 2.4.2.7, 2.4.2.8), encoded by MCAP_RS02510.
- Phosphate + Adenosine <=> Adenine + Ribose 1-phosphate in the cytosol. Adenosine:phosphate alpha-D-ribosyltransferase (EC 2.4.2.1), encoded by MCAP_RS04255.
- Phosphate + Guanosine <=> Guanine + Ribose 1-phosphate in the cytosol. guanosine:phosphate alpha-D-ribosyltransferase (EC 2.4.2.1, 2.4.2.15), encoded by MCAP_RS04255.
- PRPP + Guanine => PPi + H+ + GMP in the cytosol. GMP:diphosphate 5-phospho-alpha-D-ribosyltransferase (EC 2.4.2.22, 2.4.2.7, 2.4.2.8), encoded by hpt and hpt.
- ATP + H+ + GMP <=> ADP + GDP in the cytosol. ATP:GMP phosphotransferase (EC 2.7.4.8), encoded by gmk.
- Phosphate + Deoxyguanosine <=> Guanine + deoxyribose-1-phosphate in the cytosol. Deoxyguanosine:orthophosphate ribosyltransferase (EC 2.4.2.1, 2.4.2.4), encoded by MCAP_RS04255.
- Phosphate + Xanthosine <=> XAN + Ribose 1-phosphate in the cytosol. Xanthosine:orthophosphate ribosyltransferase (EC 2.4.2.-, 2.4.2.1), encoded by MCAP_RS04255.
- PRPP + XAN => PPi + H+ + XMP in the cytosol. XMP:pyrophosphate phosphoribosyltransferase (EC 2.4.2.22, 2.4.2.8), encoded by hpt and hpt.
- NADH + H+ + XAN => H2O + NAD + HYXN in the cytosol. hypoxanthine:NAD+ oxidoreductase (EC 1.17.1.4), no gene assigned.
- ATP + AMP + H+ <=> 2 ADP in the cytosol. ATP:AMP phosphotransferase (EC 2.7.4.3), encoded by MCAP_RS03395.
- 5-Hydroxy-2-oxo-4-ureido-2,5-dihydro-1H-imidazole-5-carboxylate => CO2 + (R)-Allantoin in the cytosol. rxn04457, no gene assigned.
- ATP + Deoxyguanosine <=> ADP + H+ + dGMP in the cytosol. ATP:deoxyguanosine 5'-phosphotransferase (EC 2.7.1.113), encoded by MCAP_RS03020 and MCAP_RS02665.
- ATP + H+ + dGMP <=> ADP + dGDP in the cytosol. ATP:(d)GMP phosphotransferase (EC 2.7.4.12, 2.7.4.8), encoded by gmk.
- ATP + Deoxyadenosine <=> ADP + H+ + dAMP in the cytosol. ATP:deoxyadenosine 5'-phosphotransferase (EC 2.7.1.76), encoded by MCAP_RS03020 and MCAP_RS02665.
- ATP + H+ + dAMP <=> ADP + dADP in the cytosol. ATP:dAMP phosphotransferase (EC 2.7.4.11, 2.7.4.3), encoded by MCAP_RS03395.
- ADP + trdrd => H2O + dADP + trdox in the cytosol. 2'-Deoxyadenosine 5'-diphosphate:oxidized-thioredoxin 2'-oxidoreductase (EC 1.17.4.1), encoded by nrdI and nrdF and nrdE.
- ATP + GTP <=> AMP + 2 H+ + Guanosine 5'-triphosphate,3'-diphosphate in the cytosol. ATP:GTP 3'-diphosphotransferase (EC 2.7.6.5), encoded by MCAP_RS02505.
- GDP + trdrd => H2O + dGDP + trdox in the cytosol. 2'-Deoxyguanosine 5'-diphosphate:oxidized-thioredoxin 2'-oxidoreductase (EC 1.17.4.1), encoded by nrdE and nrdF and nrdI.
- ATP + CO2 + NH3 <=> ADP + 2 H+ + Carbamoylphosphate in the cytosol. ATP:carbamate phosphotransferase (EC 2.7.2.2), encoded by arcC.
- ATP + NH3 + ribose-5-phosphate => ADP + Phosphate + H+ + 5-Phosphoribosylamine in the cytosol. Ribose-5-phosphate:ammonia ligase (ADP-forming) (EC 6.3.4.7), no gene assigned.
- ATP + Glycine + 5-Phosphoribosylamine => ADP + Phosphate + H+ + GAR in the cytosol. 5-Phospho-D-ribosylamine:glycine ligase (ADP-forming) (EC 6.3.4.13), no gene assigned.
- 10-Formyltetrahydrofolate + GAR => H+ + Tetrahydrofolate + N-Formyl-GAR in the cytosol. 10-Formyltetrahydrofolate:5'-phosphoribosylglycinamide formyltransferase (EC 2.1.2.2), no gene assigned.
- H2O + ATP + L-Glutamine + N-Formyl-GAR => ADP + Phosphate + L-Glutamate + H+ + 5'-Phosphoribosylformylglycinamidine in the cytosol. 5'-Phosphoribosylformylglycinamide:L-glutamine amido-ligase (ADP-forming) (EC 6.3.5.3), no gene assigned.
- ATP + 5'-Phosphoribosylformylglycinamidine => ADP + Phosphate + H+ + AIR in the cytosol. 2-(Formamido)-N1-(5-phosphoribosyl)acetamidine cyclo-ligase (ADP-forming) (EC 6.3.3.1), no gene assigned.
- CO2 + 2 NH3 + Glyoxalate => H2O + 2 H+ + Ureidoglycolate in the cytosol. (S)-ureidoglycolate amidohydrolase (decarboxylating) (EC 3.5.1.116, 3.5.3.19), no gene assigned.
- NADH + H+ + Urate => H2O + NAD + XAN in the cytosol. xanthine:NAD+ oxidoreductase (EC 1.1.1.204, 1.17.1.4), no gene assigned.

Subsystem: Purine metabolism